GCF_000154205.1_ASM15420v1_genomic (zimmmermann-kogadeeva-group/GEMsembler): stearate biosynthesis II (bacteria and plants)
Organism: an organism or community that the file does not name
89 reactions and 8 genes.

reaction | equation | compartment | EC | gene rule | PMID
Butanoate:CoA ligase (AMP-forming) | ATP + CoA + Butyrate => H+ + AMP + PPi + Butyryl-CoA | cytosol | 6.2.1.3 | NZ_DS362248.1_96047_94275 | -
Palmitate:CoA ligase (AMP-forming) | ATP + CoA + Palmitate => H+ + AMP + PPi + Palmitoyl-CoA | cytosol | 6.2.1.3 | NZ_DS362248.1_96047_94275 | -
FACOAL140(ISO) | ATP + CoA + fa1 => AMP + PPi + fa1coa | cytosol | 6.2.1.3 | NZ_DS362248.1_96047_94275 | -
FACOAL150(anteiso) | ATP + CoA + fa4 => AMP + PPi + fa4coa | cytosol | 6.2.1.3 | NZ_DS362248.1_96047_94275 | -
FACOAL150(ISO) | ATP + CoA + fa3 => AMP + PPi + fa3coa | cytosol | 6.2.1.3 | NZ_DS362248.1_96047_94275 | -
FACOAL160(ISO) | ATP + CoA + fa6 => AMP + PPi + fa6coa | cytosol | 6.2.1.3 | NZ_DS362248.1_96047_94275 | -
FACOAL170(anteiso) | ATP + CoA + fa12 => AMP + PPi + fa12coa | cytosol | 6.2.1.3 | NZ_DS362248.1_96047_94275 | -
FACOAL170(ISO) | ATP + CoA + fa11 => AMP + PPi + fa11coa | cytosol | 6.2.1.3 | NZ_DS362248.1_96047_94275 | -
Dodecanoyl-[acyl-carrier protein]:malonyl-CoA C-acyltransferase(decarboxylating, oxoacyl- and enoyl-reducing) | H+ + NADH + (2E)-Dodecenoyl-[acp] => NAD + Dodecanoyl-ACP | cytosol | 2.3.1.85, 2.3.1.86 | NZ_DS362248.1_316225_317424 | -
dodecanoyl-[acyl-carrier-protein]:malonyl-[acyl-carrier-protein] C-acyltransferase (decarboxylating) | H+ + Dodecanoyl-ACP + Malonyl-acyl-carrierprotein- => CO2 + 3-oxotetradecanoyl-acp + ACP | cytosol | 2.3.1.85, 2.3.1.86 | NZ_DS362248.1_316225_317424 or NZ_DS362239.1_74925_76181 or NZ_DS362247.1_1990_2961 or NZ_DS362249.1_246201_245230 | -
(3R)-3-Hydroxytetradecanoyl-[acyl-carrier-protein]:NADP+ oxidoreductase | NADP + HMA <=> H+ + NADPH + 3-oxotetradecanoyl-acp | cytosol | 2.3.1.85, 2.3.1.86 | NZ_DS362248.1_316225_317424 or NZ_DS362245.1_110771_110037 | -
Dodecanoyl-[acyl-carrier-protein] hydrolase | H2O + Dodecanoyl-ACP => H+ + ACP + ddca | cytosol | 3.1.2.21 | NZ_DS362249.1_434499_436337 | -
acyl-coenzyme A ligase | ATP + CoA + ddca => H+ + AMP + PPi + Lauroyl-CoA | cytosol | 6.2.1.3 | NZ_DS362248.1_96047_94275 | -
(3R)-3-Hydroxybutanoyl-[acyl-carrier-protein] hydro-lyase | (R)-3-Hydroxybutanoyl-[acyl-carrier protein] => H2O + But-2-enoyl-[acyl-carrier protein] | cytosol | 4.2.1.59, 4.2.1.58, 4.2.1.60, 4.2.1.61 | NZ_DS362220.1_84026_85408 | -
Butyryl-[acyl-carrier protein]:malonyl-CoA C-acyltransferase(decarboxylating, oxoacyl- and enoyl-reducing) | H+ + NADH + But-2-enoyl-[acyl-carrier protein] => NAD + Butyryl-ACP | cytosol | 2.3.1.85, 2.3.1.86 | NZ_DS362248.1_316225_317424 | -
butyryl-[acyl-carrier protein]:malonyl-[acyl-carrier-protein] C-acyltransferase (decarboxylating) | H+ + Butyryl-ACP + Malonyl-acyl-carrierprotein- => CO2 + 3-Oxohexanoyl-[acp] + ACP | cytosol | 2.3.1.85, 2.3.1.86 | NZ_DS362248.1_316225_317424 or NZ_DS362239.1_74925_76181 or NZ_DS362247.1_1990_2961 or NZ_DS362249.1_246201_245230 | -
(3R)-3-Hydroxyhexanoyl-[acyl-carrier-protein]:NADP+ oxidoreductase | NADP + D-3-Hydroxyhexanoyl-[acp] <=> H+ + NADPH + 3-Oxohexanoyl-[acp] | cytosol | 2.3.1.85, 2.3.1.86 | NZ_DS362248.1_316225_317424 or NZ_DS362245.1_110771_110037 | -
3-hydroxyacyl-[acyl-carrier-protein] dehydratase (n-C4:0) | (R)-3-Hydroxyacyl-[acyl-carrier protein] <=> H2O + But-2-enoyl-[acyl-carrier protein] | cytosol | 4.2.1.59, 4.2.1.58, 4.2.1.60, 4.2.1.61 | NZ_DS362220.1_84026_85408 | -
(3R)-3-Hydroxybutanoyl-[acyl-carrier-protein] hydro-lyase | D-3-Hydroxyhexanoyl-[acp] <=> H2O + (2E)-Hexenoyl-[acp] | cytosol | 4.2.1.59, 4.2.1.58, 4.2.1.60, 4.2.1.61 | NZ_DS362248.1_316225_317424 or NZ_DS362220.1_84026_85408 | -
Hexanoyl-[acyl-carrier protein]:malonyl-CoA C-acyltransferase(decarboxylating, oxoacyl- and enoyl-reducing) | H+ + NADH + (2E)-Hexenoyl-[acp] => NAD + Hexanoyl-ACP | cytosol | 2.3.1.85, 2.3.1.86 | NZ_DS362248.1_316225_317424 | -
hexanoyl-[acyl-carrier protein]:malonyl-[acyl-carrier-protein] C-acyltransferase (decarboxylating) | H+ + Hexanoyl-ACP + Malonyl-acyl-carrierprotein- => CO2 + 3-oxooctanoyl-acp + ACP | cytosol | 2.3.1.85, 2.3.1.86 | NZ_DS362248.1_316225_317424 or NZ_DS362239.1_74925_76181 or NZ_DS362247.1_1990_2961 or NZ_DS362249.1_246201_245230 | -
(3R)-3-Hydroxyoctanoyl-[acyl-carrier-protein]:NADP+ oxidoreductase | NADP + (R)-3-Hydroxyoctanoyl-[acyl-carrier protein] <=> H+ + NADPH + 3-oxooctanoyl-acp | cytosol | 2.3.1.85, 2.3.1.86 | NZ_DS362248.1_316225_317424 or NZ_DS362245.1_110771_110037 | -
(3R)-3-Hydroxypalmitoyl-[acyl-carrier-protein] hydro-lyase | R-3-hydroxypalmitoyl-acyl-carrierprotein- <=> H2O + (2E)-Hexadecenoyl-[acp] | cytosol | 4.2.1.59, 4.2.1.58, 4.2.1.60, 4.2.1.61 | NZ_DS362248.1_316225_317424 or NZ_DS362220.1_84026_85408 | -
Hexadecanoyl-[acyl-carrier protein]:malonyl-CoA C-acyltransferase(decarboxylating, oxoacyl- and enoyl-reducing) | H+ + NADH + (2E)-Hexadecenoyl-[acp] => NAD + hexadecanoyl-acp | cytosol | 2.3.1.85, 2.3.1.86 | NZ_DS362248.1_316225_317424 | -
(3R)-3-Hydroxybutanoyl-[acyl-carrier-protein] hydro-lyase | (R)-3-Hydroxyoctanoyl-[acyl-carrier protein] => H2O + (2E)-Octenoyl-[acp] | cytosol | 4.2.1.59, 4.2.1.58, 4.2.1.60, 4.2.1.61 | NZ_DS362248.1_316225_317424 or NZ_DS362220.1_84026_85408 | -
Octanoyl-[acyl-carrier protein]:malonyl-CoA C-acyltransferase(decarboxylating, oxoacyl- and enoyl-reducing) | H+ + NADH + (2E)-Octenoyl-[acp] => NAD + Octanoyl-ACP | cytosol | 2.3.1.85, 2.3.1.86 | NZ_DS362248.1_316225_317424 | -
Octanoyl-[acyl-carrier protein]:malonyl-[acyl-carrier-protein] C-acyltransferase (decarboxylating) | H+ + Octanoyl-ACP + Malonyl-acyl-carrierprotein- => CO2 + 3-oxodecanoyl-acp + ACP | cytosol | 2.3.1.85, 2.3.1.86 | NZ_DS362248.1_316225_317424 or NZ_DS362239.1_74925_76181 or NZ_DS362247.1_1990_2961 or NZ_DS362249.1_246201_245230 | -
(3R)-3-Hydroxydecanoyl-[acyl-carrier-protein]:NADP+ oxidoreductase | H+ + NADPH + 3-oxodecanoyl-acp => NADP + (R)-3-Hydroxydecanoyl-[acyl-carrier protein] | cytosol | 2.3.1.85, 2.3.1.86 | NZ_DS362248.1_316225_317424 or NZ_DS362245.1_110771_110037 | -
(3R)-3-Hydroxybutanoyl-[acyl-carrier-protein] hydro-lyase | (R)-3-Hydroxydecanoyl-[acyl-carrier protein] <=> H2O + (2E)-Decenoyl-[acp] | cytosol | 4.2.1.59, 4.2.1.58, 4.2.1.60, 4.2.1.61 | NZ_DS362248.1_316225_317424 or NZ_DS362220.1_84026_85408 | -
Decanoyl-[acyl-carrier protein]:malonyl-CoA C-acyltransferase(decarboxylating, oxoacyl- and enoyl-reducing) | H+ + NADH + (2E)-Decenoyl-[acp] => NAD + Decanoyl-ACP | cytosol | 2.3.1.85, 2.3.1.86 | NZ_DS362248.1_316225_317424 | -
Decanoyl-[acyl-carrier protein]:malonyl-[acyl-carrier-protein] C-acyltransferase (decarboxylating) | H+ + Decanoyl-ACP + Malonyl-acyl-carrierprotein- => CO2 + 3-oxododecanoyl-acp + ACP | cytosol | 2.3.1.85, 2.3.1.86 | NZ_DS362248.1_316225_317424 or NZ_DS362239.1_74925_76181 or NZ_DS362247.1_1990_2961 or NZ_DS362249.1_246201_245230 | -
(3R)-3-Hydroxydodecanoyl-[acyl-carrier-protein]:NADP+ oxidoreductase | NADP + D-3-Hydroxydodecanoyl-[acp] <=> H+ + NADPH + 3-oxododecanoyl-acp | cytosol | 2.3.1.85, 2.3.1.86 | NZ_DS362248.1_316225_317424 or NZ_DS362245.1_110771_110037 | -
fatty-acyl-ACP hydrolase | H2O + Decanoyl-ACP => H+ + ACP + Decanoate | cytosol | 3.1.2.14 | - | -
fatty-acid--CoA ligase (decanoate), peroxisomal | ATP + CoA + Decanoate => H+ + AMP + PPi + Decanoyl-CoA | cytosol | 6.2.1.3 | NZ_DS362248.1_96047_94275 | -
fatty-acyl-ACP hydrolase | H2O + Octanoyl-ACP => H+ + ACP + octanoate | cytosol | 3.1.2.14 | - | -
octanoyl-CoA ligase | ATP + CoA + octanoate => H+ + AMP + PPi + Octanoyl-CoA | cytosol | 6.2.1.3 | NZ_DS362248.1_96047_94275 | -
(3R)-3-Hydroxypalmitoyl-[acyl-carrier-protein] hydro-lyase | HMA <=> H2O + (2E)-Tetradecenoyl-[acp] | cytosol | 4.2.1.59, 4.2.1.58, 4.2.1.60, 4.2.1.61 | NZ_DS362248.1_316225_317424 or NZ_DS362220.1_84026_85408 | -
Tetradecanoyl-[acyl-carrier protein]:malonyl-CoA C-acyltransferase(decarboxylating, oxoacyl- and enoyl-reducing) | H+ + NADH + (2E)-Tetradecenoyl-[acp] => NAD + Myristoyl-ACP | cytosol | 2.3.1.85, 2.3.1.86 | NZ_DS362248.1_316225_317424 | -
Tetradecanoyl-[acyl-carrier protein]:malonyl-[acyl-carrier-protein] C-acyltransferase (decarboxylating) | H+ + Myristoyl-ACP + Malonyl-acyl-carrierprotein- => CO2 + 3-oxohexadecanoyl-acp + ACP | cytosol | 2.3.1.85, 2.3.1.86 | NZ_DS362248.1_316225_317424 or NZ_DS362239.1_74925_76181 or NZ_DS362247.1_1990_2961 or NZ_DS362249.1_246201_245230 | -
(3R)-3-Hydroxypalmitoyl-[acyl-carrier-protein]:NADP+ oxidoreductase | NADP + R-3-hydroxypalmitoyl-acyl-carrierprotein- <=> H+ + NADPH + 3-oxohexadecanoyl-acp | cytosol | 2.3.1.85, 2.3.1.86 | NZ_DS362248.1_316225_317424 or NZ_DS362245.1_110771_110037 | -
fatty-acyl-ACP hydrolase | H2O + Myristoyl-ACP => H+ + ACP + Myristic acid | cytosol | 3.1.2.14 | - | -
acyl-coenzyme A ligase | ATP + CoA + Myristic acid => H+ + AMP + PPi + Myristoyl-CoA | cytosol | 6.2.1.3 | NZ_DS362248.1_96047_94275 | -
(3R)-3-Hydroxybutanoyl-[acyl-carrier protein]:NADP+ oxidoreductase | NADP + (R)-3-Hydroxybutanoyl-[acyl-carrier protein] <=> H+ + NADPH + Acetoacetyl-ACP | cytosol | 2.3.1.85, 2.3.1.86 | NZ_DS362248.1_316225_317424 or NZ_DS362245.1_110771_110037 | -
(3R)-3-Hydroxypalmitoyl-[acyl-carrier protein] hydro-lyase | R-3-hydroxypalmitoyl-acyl-carrierprotein- <=> H2O + 2-Hexadecenoyl-[acyl-carrier protein] | cytosol | 4.2.1.59, 4.2.1.58, 4.2.1.60, 4.2.1.61 | NZ_DS362220.1_84026_85408 | -
3-oxoacyl-[acyl-carrier-protein] synthase (n-C12:1) | H+ + Malonyl-acyl-carrierprotein- + cis-dec-3-enoyl-[acyl-carrier protein] => CO2 + ACP + 3-oxo-cis-dodec-5-enoyl-[acyl-carrier protein] | cytosol | 2.3.1.179, 2.3.1.41 | NZ_DS362239.1_74925_76181 | -
3-oxoacyl-[acyl-carrier-protein] reductase (n-C12:1) | H+ + NADPH + 3-oxo-cis-dodec-5-enoyl-[acyl-carrier protein] <=> NADP + (R)-3-hydroxy-cis-dodec-5-enoyl-[acyl-carrier protein] | cytosol | 1.1.1.100 | NZ_DS362245.1_110771_110037 | -
3-hydroxyacyl-[acyl-carrier-protein] dehydratase (n-C12:1) | (R)-3-hydroxy-cis-dodec-5-enoyl-[acyl-carrier protein] => H2O + trans-3-cis-5-dodecenoyl-[acyl-carrier protein] | cytosol | 4.2.1.59, 4.2.1.58, 4.2.1.60, 4.2.1.61 | NZ_DS362220.1_84026_85408 | -
3-oxoacyl-[acyl-carrier-protein] synthase (n-C14:1) | H+ + Malonyl-acyl-carrierprotein- + cis-dodec-5-enoyl-[acyl-carrier protein] => CO2 + ACP + 3-oxo-cis-myristol-7-eoyl-[acyl-carrier protein] | cytosol | 2.3.1.179, 2.3.1.41 | NZ_DS362239.1_74925_76181 | -
3-oxoacyl-[acyl-carrier-protein] reductase (n-C14:1) | H+ + NADPH + 3-oxo-cis-myristol-7-eoyl-[acyl-carrier protein] <=> NADP + (R)-3-hydroxy-cis-myristol-7-eoyl-[acyl-carrier protein] | cytosol | 1.1.1.100 | NZ_DS362245.1_110771_110037 | -
3-hydroxyacyl-[acyl-carrier-protein] dehydratase (n-C14:1) | (R)-3-hydroxy-cis-myristol-7-eoyl-[acyl-carrier protein] => H2O + trans-3-cis-7-myristoleoyl-[acyl-carrier protein] | cytosol | 4.2.1.59, 4.2.1.58, 4.2.1.60, 4.2.1.61 | NZ_DS362220.1_84026_85408 | -
3-oxoacyl-[acyl-carrier-protein] synthase (n-C16:1) | H+ + Malonyl-acyl-carrierprotein- + Tetradecenoyl-ACP => CO2 + ACP + 3-oxo-cis-palm-9-eoyl-[acyl-carrier protein] | cytosol | 2.3.1.179, 2.3.1.41 | NZ_DS362239.1_74925_76181 | -
3-oxoacyl-[acyl-carrier-protein] reductase (n-C16:1) | H+ + NADPH + 3-oxo-cis-palm-9-eoyl-[acyl-carrier protein] <=> NADP + (R)-3-hydroxy-cis-palm-9-eoyl-[acyl-carrier protein] | cytosol | 1.1.1.100 | NZ_DS362245.1_110771_110037 | -
3-hydroxyacyl-[acyl-carrier-protein] dehydratase (n-C16:1) | (R)-3-hydroxy-cis-palm-9-eoyl-[acyl-carrier protein] => H2O + trans-3-cis-9-palmitoleoyl-[acyl-carrier protein] | cytosol | 4.2.1.59, 4.2.1.58, 4.2.1.60, 4.2.1.61 | NZ_DS362220.1_84026_85408 | -
3-oxoacyl-[acyl-carrier-protein] synthase (n-C18:0) | H+ + Malonyl-acyl-carrierprotein- + Palmitoyl-ACP => CO2 + ACP + 3-Oxooctadecanoyl-[acyl-carrier protein] | cytosol | 2.3.1.179, 2.3.1.41 | NZ_DS362239.1_74925_76181 | -
3-oxoacyl-[acyl-carrier-protein] reductase (n-C18:0) | H+ + NADPH + 3-Oxooctadecanoyl-[acyl-carrier protein] <=> NADP + R-3-Hydroxyoctadecanoyl-acyl-carrierprotein- | cytosol | 1.1.1.100 | NZ_DS362245.1_110771_110037 | -
3-hydroxyacyl-[acyl-carrier-protein] dehydratase (n-C18:0) | R-3-Hydroxyoctadecanoyl-acyl-carrierprotein- => H2O + trans-octadec-2-enoyl-[acyl-carrier protein] | cytosol | 4.2.1.59, 4.2.1.58, 4.2.1.60, 4.2.1.61 | NZ_DS362220.1_84026_85408 | -
3-oxoacyl-[acyl-carrier-protein] synthase (n-C18:1) | H+ + Malonyl-acyl-carrierprotein- + Hexadecenoyl-ACP => CO2 + ACP + 3-oxo-cis-vacc-11-enoyl-[acyl-carrier protein] | cytosol | 2.3.1.179, 2.3.1.41 | NZ_DS362239.1_74925_76181 | -
3-oxoacyl-[acyl-carrier-protein] reductase (n-C18:1) | H+ + NADPH + 3-oxo-cis-vacc-11-enoyl-[acyl-carrier protein] <=> NADP + (R)-3-hydroxy-cis-vacc-11-enoyl-[acyl-carrier protein] | cytosol | 1.1.1.100 | NZ_DS362245.1_110771_110037 | -
3-hydroxyacyl-[acyl-carrier-protein] dehydratase (n-C18:1) | (R)-3-hydroxy-cis-vacc-11-enoyl-[acyl-carrier protein] => H2O + trans-3-cis-11-vacceoyl-[acyl-carrier protein] | cytosol | 4.2.1.59, 4.2.1.58, 4.2.1.60, 4.2.1.61 | NZ_DS362220.1_84026_85408 | -
fatty-acid-CoA ligase (decanoate transport via vectoral Co-A coupling) | ATP [cytosol] + CoA [cytosol] + H+ [extracellular space] + Decanoate [extracellular space] => 2 H+ [cytosol] + AMP [cytosol] + PPi [cytosol] + Decanoyl-CoA [cytosol] | several | 6.2.1.3 | NZ_DS362248.1_96047_94275 | -
fatty-acid-CoA ligase (dodecanoate transport via vectoral Co-A coupling) | ATP [cytosol] + CoA [cytosol] + H+ [extracellular space] + ddca [extracellular space] => 2 H+ [cytosol] + AMP [cytosol] + PPi [cytosol] + Lauroyl-CoA [cytosol] | several | 6.2.1.3 | NZ_DS362248.1_96047_94275 | -
fatty-acid-CoA ligase (tetradecanoate transport via vectoral Co-A coupling) | ATP [cytosol] + CoA [cytosol] + H+ [extracellular space] + Myristic acid [extracellular space] => 2 H+ [cytosol] + AMP [cytosol] + PPi [cytosol] + Myristoyl-CoA [cytosol] | several | 6.2.1.3 | NZ_DS362248.1_96047_94275 | -
fatty-acid-CoA ligase (tetradecenoate transport via vectoral Co-A coupling) | ATP [cytosol] + CoA [cytosol] + H+ [extracellular space] + tetradecenoate [extracellular space] => H+ [cytosol] + AMP [cytosol] + PPi [cytosol] + Tetradecenoyl-CoA [cytosol] | several | 6.2.1.3 | NZ_DS362248.1_96047_94275 | -
fatty-acid-CoA ligase (hexadecanoate transport via vectoral Co-A coupling) | ATP [cytosol] + CoA [cytosol] + H+ [extracellular space] + Palmitate [extracellular space] => 2 H+ [cytosol] + AMP [cytosol] + PPi [cytosol] + Palmitoyl-CoA [cytosol] | several | 6.2.1.3 | NZ_DS362248.1_96047_94275 | -
fatty-acid-CoA ligase (hexadecenoate transport via vectoral Co-A coupling) | ATP [cytosol] + CoA [cytosol] + H+ [extracellular space] + hexadecenoate [extracellular space] => H+ [cytosol] + AMP [cytosol] + PPi [cytosol] + Hexadecenoyl-CoA [cytosol] | several | 6.2.1.3 | NZ_DS362248.1_96047_94275 | -
fatty-acid-CoA ligase (octadecanoate transport via vectoral Co-A coupling) | ATP [cytosol] + CoA [cytosol] + H+ [extracellular space] + ocdca [extracellular space] => 2 H+ [cytosol] + AMP [cytosol] + PPi [cytosol] + strcoa [cytosol] | several | 6.2.1.3 | NZ_DS362248.1_96047_94275 | -
fatty-acid-CoA ligase (octadecenoate transport via vectoral Co-A coupling) | ATP [cytosol] + CoA [cytosol] + H+ [extracellular space] + octadecenoate [extracellular space] => H+ [cytosol] + AMP [cytosol] + PPi [cytosol] + Octadecenoyl-CoA [cytosol] | several | 6.2.1.3 | NZ_DS362248.1_96047_94275 | -
fatty-acid-CoA ligase (hexanoate transport via vectoral Co-A coupling) | ATP [cytosol] + CoA [cytosol] + H+ [extracellular space] + Hexanoate [extracellular space] => 2 H+ [cytosol] + AMP [cytosol] + PPi [cytosol] + Hexanoyl-CoA [cytosol] | several | 6.2.1.3 | NZ_DS362248.1_96047_94275 | -
fatty-acid-CoA ligase (octanoate transport via vectoral Co-A coupling) | ATP [cytosol] + CoA [cytosol] + H+ [extracellular space] + octanoate [extracellular space] => 2 H+ [cytosol] + AMP [cytosol] + PPi [cytosol] + Octanoyl-CoA [cytosol] | several | 6.2.1.3 | NZ_DS362248.1_96047_94275 | -
fatty-acid--CoA ligase (octadecynoate) | ATP + CoA + octadecynoate => AMP + PPi + Octadecynoyl-CoA | cytosol | 6.2.1.3 | NZ_DS362248.1_96047_94275 | -
fatty-acyl-ACP hydrolase | H2O + Octadecanoyl-ACP => H+ + ACP + ocdca | cytosol | 3.1.2.14 | - | -
acyl-coenzyme A ligase | ATP + CoA + ocdca => H+ + AMP + PPi + strcoa | cytosol | 6.2.1.3 | NZ_DS362248.1_96047_94275 | -
fatty-acid--CoA ligase (Iso-C16:1) | ATP + CoA + Fatty acid (Iso-C16:1) <=> H+ + AMP + PPi + Iso-C16:1 CoA | cytosol | 6.2.1.3 | NZ_DS362248.1_96047_94275 | -
fatty-acid--CoA ligase (anteiso-C17:1) | ATP + CoA + Fatty acid (Anteiso-C17:1) <=> H+ + AMP + PPi + Anteiso-C17:1 CoA | cytosol | 6.2.1.3 | NZ_DS362248.1_96047_94275 | -
fatty-acid--CoA ligase (Iso-C17:1) | ATP + CoA + Fatty acid (Iso-C17:1) <=> H+ + AMP + PPi + Iso-C17:1 CoA | cytosol | 6.2.1.3 | NZ_DS362248.1_96047_94275 | -
fatty-acid--CoA ligase (Iso-C14:0) | ATP + CoA + fa1 => AMP + PPi + Iso-C14:0 CoA | cytosol | 6.2.1.3 | NZ_DS362248.1_96047_94275 | -
fatty-acid--CoA ligase (anteiso-C15:0) | ATP + CoA + fa4 => AMP + PPi + Anteiso-C15:0 CoA | cytosol | 6.2.1.3 | NZ_DS362248.1_96047_94275 | -
fatty-acid--CoA ligase (Iso-C15:0) | ATP + CoA + fa3 => AMP + PPi + Iso-C15:0 CoA | cytosol | 6.2.1.3 | NZ_DS362248.1_96047_94275 | -
fatty-acid--CoA ligase (Iso-C16:0) | ATP + CoA + fa6 => AMP + PPi + Iso-C16:0 CoA | cytosol | 6.2.1.3 | NZ_DS362248.1_96047_94275 | -
fatty-acid--CoA ligase (Iso-C17:0) | ATP + CoA + fa11 => AMP + PPi + Iso-C17:0 CoA | cytosol | 6.2.1.3 | NZ_DS362248.1_96047_94275 | -
acyl coa transferase (c18:1(c9)) | ATP + CoA + Oleate => H+ + AMP + PPi + cis-octadec-9-enoyl-coa | cytosol | 6.2.1.3 | NZ_DS362248.1_96047_94275 | -
b-ketoacyl synthetase (Iso-C14:0) | 12 H+ + 8 NADPH + 4 Malonyl-acyl-carrierprotein- + Iso-C6:0 ACP => 4 CO2 + 4 H2O + 8 NADP + 4 ACP + Iso-C14:0 ACP | cytosol | 2.3.1.179, 2.3.1.41 | NZ_DS362239.1_74925_76181 | -
b-ketoacyl synthetase (Iso-C15:0) | 12 H+ + 8 NADPH + 4 Malonyl-acyl-carrierprotein- + Iso-C7:0 ACP => 4 CO2 + 4 H2O + 8 NADP + 4 ACP + iso-C15:0 ACP | cytosol | 2.3.1.179, 2.3.1.41 | NZ_DS362239.1_74925_76181 | -
b-ketoacyl synthetase (C15:0) | 15 H+ + 10 NADPH + 5 Malonyl-acyl-carrierprotein- + Fatty Acid (n-C5:0 ACP) => 5 CO2 + 5 H2O + 10 NADP + 5 ACP + pentadecanoyl-ACP (n-C15:0ACP) | cytosol | 2.3.1.179, 2.3.1.41 | NZ_DS362239.1_74925_76181 | -
b-ketoacyl synthetase (Iso-C16:0) | 15 H+ + 10 NADPH + 5 Malonyl-acyl-carrierprotein- + Iso-C6:0 ACP => 5 CO2 + 5 H2O + 10 NADP + 5 ACP + Iso-C16:0 ACP | cytosol | 2.3.1.179, 2.3.1.41 | NZ_DS362239.1_74925_76181 | -
b-ketoacyl synthetase (C17:0) | 18 H+ + 12 NADPH + 6 Malonyl-acyl-carrierprotein- + Fatty Acid (n-C5:0 ACP) => 6 CO2 + 6 H2O + 12 NADP + 6 ACP + heptadecanoyl-ACP (n-C17:0ACP) | cytosol | 2.3.1.179, 2.3.1.41 | NZ_DS362239.1_74925_76181 | -
MALONYL-ACPDECARBOX-RXN | H+ + Malonyl-acyl-carrierprotein- => CO2 + Acetyl-ACP | cytosol | 2.3.1.179, 2.3.1.41 | NZ_DS362239.1_74925_76181 | -
Acyl-[acyl-carrier-protein]:malonyl-[acyl-carrier-protein] C-acyltransferase (decarboxylating) | H+ + Malonyl-acyl-carrierprotein- + Acetyl-ACP => CO2 + Acetoacetyl-ACP + ACP | cytosol | 2.3.1.85, 2.3.1.86 | NZ_DS362248.1_316225_317424 or NZ_DS362239.1_74925_76181 or NZ_DS362247.1_1990_2961 or NZ_DS362249.1_246201_245230 | -
RXN-9548 | H2O + Stearoyl-[acyl-carrier protein] => H+ + ACP + ocdca | cytosol | 3.1.2.14 | - | -